One subsystem of bin_013 (David-Lee86/min-com-choc), a genome-scale metabolic model of an organism or community that the file does not name: 6 reactions and 1 gene.

- dGTP + 2 hydroxyl radical → 8-oxo-dGTP + H2O in the cytosol. RXN-11410, no gene assigned.
- 8-oxo-dGTP + H2O → 8-oxo-dGDP + phosphate + H+ in the cytosol. 8-oxo-7,8-dihydroguanosine triphosphate pyrophosphatase, encoded by bin_013_contig13_12420_12815_-.
- 8-oxo-dGDP + H2O → 8-oxo-dGMP + phosphate + H+ in the cytosol. 8-oxo-dGDP phosphatase, encoded by bin_013_contig13_12420_12815_-.
- GTP + 2 hydroxyl radical → 8-oxo-GTP + H2O in the cytosol. RXN-11409, no gene assigned.
- 8-oxo-GTP + H2O → 8-oxo-GDP + phosphate + H+ in the cytosol. 8-oxo-7,8-dihydroguanosine triphosphate pyrophosphatase, encoded by bin_013_contig13_12420_12815_-.
- 8-oxo-GDP + H2O → 8-oxo-GMP + phosphate + H+ in the cytosol. 8-oxo-dGDP phosphatase, encoded by bin_013_contig13_12420_12815_-.

Subsystem: 8-oxo-(d)GTP detoxification II